A KEGG organism pathway
Organism: Bdellovibrio sp. KM01 (Prokaryotes > Bacteria > Bdellovibrionota > Bdellovibrio) (part 1 of 5)
Derived from the reference map by orthology, which does not show that the pathway is active here.

Reaction sequence 1 (genes listed for only part of it)
Step 1: Palmitoyl-CoA <=> trans-Hexadec-2-enoyl-CoA. Palmitoyl-CoA + FAD <=> trans-Hexadec-2-enoyl-CoA + FADH2 (R01279, EC 1.3.99.-). Catalysed by acyl-CoA dehydrogenase: HW988_10920.
Step 2: trans-Hexadec-2-enoyl-CoA <=> (S)-3-Hydroxyhexadecanoyl-CoA. (S)-3-Hydroxyhexadecanoyl-CoA <=> trans-Hexadec-2-enoyl-CoA + H2O (R04738, EC 4.2.1.17). Catalysed by 3-hydroxyacyl-CoA dehydrogenase / enoyl-CoA hydratase / 3-hydroxybutyryl-CoA epimerase: HW988_10475.
Step 3: (S)-3-Hydroxyhexadecanoyl-CoA <=> 3-Oxopalmitoyl-CoA. (S)-3-Hydroxyhexadecanoyl-CoA + NAD+ <=> 3-Oxopalmitoyl-CoA + NADH + H+ (R04737, EC 1.1.1.35). Catalysed by 3-hydroxyacyl-CoA dehydrogenase / enoyl-CoA hydratase / 3-hydroxybutyryl-CoA epimerase: HW988_10475.
Step 4: 3-Oxopalmitoyl-CoA <=> Tetradecanoyl-CoA + Acetyl-CoA. Tetradecanoyl-CoA + Acetyl-CoA <=> CoA + 3-Oxopalmitoyl-CoA (R03991, EC 2.3.1.16). Catalysed by acetyl-CoA acyltransferase: HW988_10480.
Step 5: Tetradecanoyl-CoA <=> trans-Tetradec-2-enoyl-CoA. Tetradecanoyl-CoA + FAD <=> trans-Tetradec-2-enoyl-CoA + FADH2 (R03990, EC 1.3.99.-). Catalysed by acyl-CoA dehydrogenase: HW988_10920.
Step 6: trans-Tetradec-2-enoyl-CoA <=> (S)-3-Hydroxytetradecanoyl-CoA. (S)-3-Hydroxytetradecanoyl-CoA <=> trans-Tetradec-2-enoyl-CoA + H2O (R04740, EC 4.2.1.17). Catalysed by 3-hydroxyacyl-CoA dehydrogenase / enoyl-CoA hydratase / 3-hydroxybutyryl-CoA epimerase: HW988_10475.
Step 7: (S)-3-Hydroxytetradecanoyl-CoA <=> 3-Oxotetradecanoyl-CoA. (S)-3-Hydroxytetradecanoyl-CoA + NAD+ <=> 3-Oxotetradecanoyl-CoA + NADH (R04739, EC 1.1.1.35). Catalysed by 3-hydroxyacyl-CoA dehydrogenase / enoyl-CoA hydratase / 3-hydroxybutyryl-CoA epimerase: HW988_10475.
Step 8: 3-Oxotetradecanoyl-CoA <=> Lauroyl-CoA + Acetyl-CoA. Lauroyl-CoA + Acetyl-CoA <=> CoA + 3-Oxotetradecanoyl-CoA (R03858, EC 2.3.1.16). Catalysed by acetyl-CoA acyltransferase: HW988_10480.
Step 9: Lauroyl-CoA <=> 2-trans-Dodecenoyl-CoA. Lauroyl-CoA + FAD <=> 2-trans-Dodecenoyl-CoA + FADH2 (R03857, EC 1.3.99.-). Catalysed by acyl-CoA dehydrogenase: HW988_10920.
Step 10: 2-trans-Dodecenoyl-CoA <=> (S)-3-Hydroxydodecanoyl-CoA. (S)-3-Hydroxydodecanoyl-CoA <=> 2-trans-Dodecenoyl-CoA + H2O (R04170, EC 4.2.1.17). Catalysed by 3-hydroxyacyl-CoA dehydrogenase / enoyl-CoA hydratase / 3-hydroxybutyryl-CoA epimerase: HW988_10475.
Step 11: (S)-3-Hydroxydodecanoyl-CoA <=> 3-Oxododecanoyl-CoA. (S)-3-Hydroxydodecanoyl-CoA + NAD+ <=> 3-Oxododecanoyl-CoA + NADH + H+ (R04741, EC 1.1.1.35). Catalysed by 3-hydroxyacyl-CoA dehydrogenase / enoyl-CoA hydratase / 3-hydroxybutyryl-CoA epimerase: HW988_10475.
Step 12: 3-Oxododecanoyl-CoA <=> Decanoyl-CoA + Acetyl-CoA. Decanoyl-CoA + Acetyl-CoA <=> CoA + 3-Oxododecanoyl-CoA (R04742, EC 2.3.1.16). Catalysed by acetyl-CoA acyltransferase: HW988_10480.
Step 13: Decanoyl-CoA <=> trans-Dec-2-enoyl-CoA. Decanoyl-CoA + FAD <=> trans-Dec-2-enoyl-CoA + FADH2 (R04754, EC 1.3.99.-). Catalysed by acyl-CoA dehydrogenase: HW988_10920.
Step 14: trans-Dec-2-enoyl-CoA <=> (S)-Hydroxydecanoyl-CoA. (S)-Hydroxydecanoyl-CoA <=> trans-Dec-2-enoyl-CoA + H2O (R04744, EC 4.2.1.17). Catalysed by 3-hydroxyacyl-CoA dehydrogenase / enoyl-CoA hydratase / 3-hydroxybutyryl-CoA epimerase: HW988_10475.
Step 15: (S)-Hydroxydecanoyl-CoA <=> 3-Oxodecanoyl-CoA. Reaction R04743. No gene is listed for this step.
Step 16: 3-Oxodecanoyl-CoA <=> Octanoyl-CoA + Acetyl-CoA. Octanoyl-CoA + Acetyl-CoA <=> CoA + 3-Oxodecanoyl-CoA (R03778, EC 2.3.1.16). Catalysed by acetyl-CoA acyltransferase: HW988_10480.
Step 17: Octanoyl-CoA <=> trans-Oct-2-enoyl-CoA. Octanoyl-CoA + FAD <=> trans-Oct-2-enoyl-CoA + FADH2 (R03777, EC 1.3.99.-). Catalysed by acyl-CoA dehydrogenase: HW988_10920.
Step 18: trans-Oct-2-enoyl-CoA <=> (S)-3-Hydroxyoctanoyl-CoA. (S)-3-Hydroxyoctanoyl-CoA <=> trans-Oct-2-enoyl-CoA + H2O (R04746, EC 4.2.1.17). Catalysed by 3-hydroxyacyl-CoA dehydrogenase / enoyl-CoA hydratase / 3-hydroxybutyryl-CoA epimerase: HW988_10475.
Step 19: (S)-3-Hydroxyoctanoyl-CoA <=> 3-Oxooctanoyl-CoA. (S)-3-Hydroxyoctanoyl-CoA + NAD+ <=> 3-Oxooctanoyl-CoA + NADH + H+ (R04745, EC 1.1.1.35). Catalysed by 3-hydroxyacyl-CoA dehydrogenase / enoyl-CoA hydratase / 3-hydroxybutyryl-CoA epimerase: HW988_10475.
Step 20: 3-Oxooctanoyl-CoA <=> Hexanoyl-CoA + Acetyl-CoA. Hexanoyl-CoA + Acetyl-CoA <=> CoA + 3-Oxooctanoyl-CoA (R04747, EC 2.3.1.16). Catalysed by acetyl-CoA acyltransferase: HW988_10480.
Step 21: Hexanoyl-CoA <=> trans-Hex-2-enoyl-CoA. Hexanoyl-CoA + FAD <=> trans-Hex-2-enoyl-CoA + FADH2 (R04751, EC 1.3.99.-). Catalysed by acyl-CoA dehydrogenase: HW988_10920.
Step 22: trans-Hex-2-enoyl-CoA <=> (S)-Hydroxyhexanoyl-CoA. (S)-Hydroxyhexanoyl-CoA <=> trans-Hex-2-enoyl-CoA + H2O (R04749, EC 4.2.1.17). Catalysed by 3-hydroxyacyl-CoA dehydrogenase / enoyl-CoA hydratase / 3-hydroxybutyryl-CoA epimerase: HW988_10475.
Step 23: (S)-Hydroxyhexanoyl-CoA <=> 3-Oxohexanoyl-CoA. (S)-Hydroxyhexanoyl-CoA + NAD+ <=> 3-Oxohexanoyl-CoA + NADH + H+ (R04748, EC 1.1.1.35). Catalysed by 3-hydroxyacyl-CoA dehydrogenase / enoyl-CoA hydratase / 3-hydroxybutyryl-CoA epimerase: HW988_10475.
Step 24: 3-Oxohexanoyl-CoA <=> Butanoyl-CoA + Acetyl-CoA. Acetyl-CoA + Butanoyl-CoA <=> CoA + 3-Oxohexanoyl-CoA (R01177, EC 2.3.1.16, 2.3.1.9). Catalysed by acetyl-CoA C-acetyltransferase: HW988_09245, HW988_15525; acetyl-CoA acyltransferase: HW988_10480.
Step 25: Butanoyl-CoA <=> Crotonoyl-CoA. Butanoyl-CoA + FAD <=> FADH2 + Crotonoyl-CoA (R01175, EC 1.3.99.-). Catalysed by acyl-CoA dehydrogenase: HW988_10920.
Step 26: Crotonoyl-CoA <=> (S)-3-Hydroxybutanoyl-CoA. (S)-3-Hydroxybutanoyl-CoA <=> Crotonoyl-CoA + H2O (R03026, EC 4.2.1.150, 4.2.1.17). Catalysed by short-chain-enoyl-CoA hydratase: HW988_10365; 3-hydroxyacyl-CoA dehydrogenase / enoyl-CoA hydratase / 3-hydroxybutyryl-CoA epimerase: HW988_10475.
Step 27: (S)-3-Hydroxybutanoyl-CoA <=> Acetoacetyl-CoA. (S)-3-Hydroxybutanoyl-CoA + NAD+ <=> Acetoacetyl-CoA + NADH + H+ (R01975, EC 1.1.1.35). Catalysed by 3-hydroxyacyl-CoA dehydrogenase / enoyl-CoA hydratase / 3-hydroxybutyryl-CoA epimerase: HW988_10475.
Step 28: Acetoacetyl-CoA <=> Acetyl-CoA. 2 Acetyl-CoA <=> CoA + Acetoacetyl-CoA (R00238, EC 2.3.1.16, 2.3.1.9). Catalysed by acetyl-CoA C-acetyltransferase: HW988_09245, HW988_15525; acetyl-CoA acyltransferase: HW988_10480.

Reaction sequence 2
Step 1: Acetyl-CoA + Oxaloacetate <=> Citrate. Citrate + CoA <=> Acetyl-CoA + H2O + Oxaloacetate (R00351, EC 2.3.3.1). Catalysed by citrate synthase: HW988_02600, HW988_12400.
Step 2: Citrate <=> Isocitrate. Citrate <=> cis-Aconitate + H2O (R01325, EC 4.2.1.3). Catalysed by aconitate hydratase: acnA (HW988_03315), HW988_05390. Then: Isocitrate <=> cis-Aconitate + H2O (R01900, EC 4.2.1.3). Catalysed by aconitate hydratase: acnA, HW988_05390. Alternatively: Citrate <=> Isocitrate (R01324, EC 4.2.1.3). Catalysed by aconitate hydratase: acnA, HW988_05390.
Step 3: Isocitrate <=> 2-Oxoglutarate. Isocitrate + NADP+ <=> Oxalosuccinate + NADPH + H+ (R01899, EC 1.1.1.42). Catalysed by isocitrate dehydrogenase: HW988_14695, HW988_18015. Then: Oxalosuccinate <=> 2-Oxoglutarate + CO2 (R00268, EC 1.1.1.42). Catalysed by isocitrate dehydrogenase: HW988_14695, HW988_18015. Alternatively: Isocitrate + NADP+ <=> 2-Oxoglutarate + CO2 + NADPH + H+ (R00267, EC 1.1.1.42). Catalysed by isocitrate dehydrogenase: HW988_14695, HW988_18015. Alternatively: Isocitrate + NAD+ <=> 2-Oxoglutarate + CO2 + NADH + H+ (R00709, EC 1.1.1.41). Catalysed by isocitrate dehydrogenase (NAD+): HW988_13070.
Step 4: 2-Oxoglutarate + Enzyme N6-(lipoyl)lysine => [Dihydrolipoyllysine-residue succinyltransferase] S-succinyldihydrolipoyllysine. 2-Oxoglutarate + Thiamin diphosphate <=> 3-Carboxy-1-hydroxypropyl-ThPP + CO2 (R00621, EC 1.2.4.2). Catalysed by 2-oxoglutarate dehydrogenase E1 component: HW988_05760. Then: 3-Carboxy-1-hydroxypropyl-ThPP + Enzyme N6-(lipoyl)lysine <=> [Dihydrolipoyllysine-residue succinyltransferase] S-succinyldihydrolipoyllysine + Thiamin diphosphate (R03316, EC 1.2.4.2). Catalysed by 2-oxoglutarate dehydrogenase E1 component: HW988_05760. Alternatively: 2-Oxoglutarate + Enzyme N6-(lipoyl)lysine <=> [Dihydrolipoyllysine-residue succinyltransferase] S-succinyldihydrolipoyllysine + CO2 (R01700, EC 1.2.4.2). Catalysed by 2-oxoglutarate dehydrogenase E1 component: HW988_05760.
Step 5: [Dihydrolipoyllysine-residue succinyltransferase] S-succinyldihydrolipoyllysine => Succinyl-CoA + Enzyme N6-(dihydrolipoyl)lysine. Succinyl-CoA + Enzyme N6-(dihydrolipoyl)lysine <=> CoA + [Dihydrolipoyllysine-residue succinyltransferase] S-succinyldihydrolipoyllysine (R02570, EC 2.3.1.61). Catalysed by 2-oxoglutarate dehydrogenase E2 component (dihydrolipoamide succinyltransferase): odhB (HW988_05755).
Step 6: Enzyme N6-(dihydrolipoyl)lysine <=> Enzyme N6-(lipoyl)lysine. Enzyme N6-(dihydrolipoyl)lysine + NAD+ <=> Enzyme N6-(lipoyl)lysine + NADH + H+ (R07618, EC 1.8.1.4). Catalysed by dihydrolipoyl dehydrogenase: lpdA (HW988_05710), lpdA (HW988_15515).
Step 7: Succinyl-CoA <=> Succinate. ATP + Succinate + CoA <=> ADP + Orthophosphate + Succinyl-CoA (R00405, EC 6.2.1.5). Catalysed by succinyl-CoA synthetase alpha subunit: sucD (HW988_18600); succinyl-CoA synthetase beta subunit: sucC (HW988_18595).
Step 8: Succinate <=> Fumarate. Quinone + Succinate <=> Hydroquinone + Fumarate (R02164, EC 1.3.5.1). Catalysed by succinate dehydrogenase flavoprotein subunit: HW988_00105; succinate dehydrogenase iron-sulfur subunit: HW988_00110; succinate dehydrogenase cytochrome b subunit: HW988_00100.
Step 9: Fumarate <=> (S)-Malate. (S)-Malate <=> Fumarate + H2O (R01082, EC 4.2.1.2). Catalysed by fumarate hydratase, class I: HW988_10795; fumarate hydratase, class II: fumC (HW988_06365).
Step 10: (S)-Malate <=> Oxaloacetate. (S)-Malate + NAD+ <=> Oxaloacetate + NADH + H+ (R00342, EC 1.1.1.37). Catalysed by malate dehydrogenase: HW988_06600.

Reaction sequence 3
Step 1: ADP <=> dADP. dADP + Thioredoxin disulfide + H2O <=> Thioredoxin + ADP (R02017, EC 1.17.4.1). Catalysed by ribonucleoside-diphosphate reductase alpha chain: HW988_09695, HW988_13385; ribonucleoside-diphosphate reductase beta chain: HW988_09700.
Step 2: dADP <=> dATP. ATP + dADP <=> ADP + dATP (R01137, EC 2.7.4.6). Catalysed by nucleoside-diphosphate kinase: ndk (HW988_18645).
Step 3: New starting compound: GDP <=> dGDP. dGDP + Thioredoxin disulfide + H2O <=> GDP + Thioredoxin (R02019, EC 1.17.4.1). Catalysed by ribonucleoside-diphosphate reductase alpha chain: HW988_09695, HW988_13385; ribonucleoside-diphosphate reductase beta chain: HW988_09700.
Step 4: dGDP <=> dGTP. ATP + dGDP <=> ADP + dGTP (R01857, EC 2.7.4.6). Catalysed by nucleoside-diphosphate kinase: ndk.
Step 5: New starting compound: CDP <=> dCDP. dCDP + Thioredoxin disulfide + H2O <=> Thioredoxin + CDP (R02024, EC 1.17.4.1). Catalysed by ribonucleoside-diphosphate reductase alpha chain: HW988_09695, HW988_13385; ribonucleoside-diphosphate reductase beta chain: HW988_09700.
Step 6: dCDP <=> dCTP. ATP + dCDP <=> ADP + dCTP (R02326, EC 2.7.4.6). Catalysed by nucleoside-diphosphate kinase: ndk.
Step 7: New starting compound: UDP <=> dUDP. dUDP + Thioredoxin disulfide + H2O <=> Thioredoxin + UDP (R02018, EC 1.17.4.1). Catalysed by ribonucleoside-diphosphate reductase alpha chain: HW988_09695, HW988_13385; ribonucleoside-diphosphate reductase beta chain: HW988_09700.
Step 8: dUDP <=> dUTP. ATP + dUDP <=> ADP + dUTP (R02331, EC 2.7.4.6). Catalysed by nucleoside-diphosphate kinase: ndk.

Reaction sequence 4
Step 1: GTP <=> Formamidopyrimidine nucleoside triphosphate. GTP + H2O <=> Formamidopyrimidine nucleoside triphosphate (R00428, EC 3.5.4.16). Catalysed by GTP cyclohydrolase IA: folE (HW988_12470); GTP cyclohydrolase IB: HW988_11965.
Step 2: Formamidopyrimidine nucleoside triphosphate <=> 2,5-Diaminopyrimidine nucleoside triphosphate. Formamidopyrimidine nucleoside triphosphate + H2O <=> 2,5-Diaminopyrimidine nucleoside triphosphate + Formate (R05046, EC 3.5.4.16). Catalysed by GTP cyclohydrolase IA: folE; GTP cyclohydrolase IB: HW988_11965.
Step 3: 2,5-Diaminopyrimidine nucleoside triphosphate <=> 2,5-Diamino-6-(5'-triphosphoryl-3',4'-trihydroxy-2'-oxopentyl)-amino-4-oxopyrimidine (R05048, EC 3.5.4.16). Catalysed by GTP cyclohydrolase IA: folE; GTP cyclohydrolase IB: HW988_11965.
Step 4: 2,5-Diamino-6-(5'-triphosphoryl-3',4'-trihydroxy-2'-oxopentyl)-amino-4-oxopyrimidine <=> 7,8-Dihydroneopterin 3'-triphosphate. 7,8-Dihydroneopterin 3'-triphosphate + H2O <=> 2,5-Diamino-6-(5'-triphosphoryl-3',4'-trihydroxy-2'-oxopentyl)-amino-4-oxopyrimidine (R04639, EC 3.5.4.16). Catalysed by GTP cyclohydrolase IA: folE; GTP cyclohydrolase IB: HW988_11965.
Step 5: 7,8-Dihydroneopterin 3'-triphosphate <=> 6-Carboxy-5,6,7,8-tetrahydropterin. 7,8-Dihydroneopterin 3'-triphosphate + H2O <=> 6-Carboxy-5,6,7,8-tetrahydropterin + Acetaldehyde + Triphosphate (R09959, EC 4.1.2.50). Catalysed by 6-pyruvoyltetrahydropterin/6-carboxytetrahydropterin synthase: HW988_09775, HW988_10305, queD (HW988_10310).
Step 6: 6-Carboxy-5,6,7,8-tetrahydropterin <=> 7-Carboxy-7-carbaguanine. 6-Carboxy-5,6,7,8-tetrahydropterin <=> 7-Carboxy-7-carbaguanine + Ammonia (R10002, EC 4.3.99.3). Catalysed by 7-carboxy-7-deazaguanine synthase: HW988_00180.
Step 7: 7-Carboxy-7-carbaguanine <=> 7-Cyano-7-carbaguanine. 2 ATP + Ammonia + 7-Carboxy-7-carbaguanine <=> 2 AMP + 2 Diphosphate + 7-Cyano-7-carbaguanine (R09978, EC 6.3.4.20). Catalysed by 7-cyano-7-deazaguanine synthase: queC (HW988_08280).
Step 8: 7-Cyano-7-carbaguanine <=> 7-Aminomethyl-7-carbaguanine. 7-Aminomethyl-7-carbaguanine + 2 NADP+ <=> 7-Cyano-7-carbaguanine + 2 NADPH + 2 H+ (R07605, EC 1.7.1.13). Catalysed by 7-cyano-7-deazaguanine reductase: queF (HW988_00405).

Reaction sequence 5
Step 1: D-Fructose 6-phosphate <=> D-Glucosamine 6-phosphate. L-Glutamine + D-Fructose 6-phosphate <=> L-Glutamate + D-Glucosamine 6-phosphate (R00768, EC 2.6.1.16). Catalysed by glutamine---fructose-6-phosphate transaminase (isomerizing): glmS (HW988_16860).
Step 2: D-Glucosamine 6-phosphate <=> alpha-D-Glucosamine 1-phosphate. alpha-D-Glucosamine 1-phosphate <=> D-Glucosamine 6-phosphate (R02060, EC 5.4.2.10). Catalysed by phosphoglucosamine mutase: HW988_09995.
Step 3: alpha-D-Glucosamine 1-phosphate <=> N-Acetyl-alpha-D-glucosamine 1-phosphate. Acetyl-CoA + alpha-D-Glucosamine 1-phosphate <=> CoA + N-Acetyl-alpha-D-glucosamine 1-phosphate (R05332, EC 2.3.1.157). Catalysed by bifunctional UDP-N-acetylglucosamine pyrophosphorylase / glucosamine-1-phosphate N-acetyltransferase: glmU (HW988_16865).
Step 4: N-Acetyl-alpha-D-glucosamine 1-phosphate <=> UDP-N-acetyl-alpha-D-glucosamine. UTP + N-Acetyl-alpha-D-glucosamine 1-phosphate <=> Diphosphate + UDP-N-acetyl-alpha-D-glucosamine (R00416, EC 2.7.7.23). Catalysed by bifunctional UDP-N-acetylglucosamine pyrophosphorylase / glucosamine-1-phosphate N-acetyltransferase: glmU.
Step 5: UDP-N-acetyl-alpha-D-glucosamine <=> UDP-N-acetyl-3-(1-carboxyvinyl)-D-glucosamine. Phosphoenolpyruvate + UDP-N-acetyl-alpha-D-glucosamine <=> UDP-N-acetyl-3-(1-carboxyvinyl)-D-glucosamine + Orthophosphate (R00660, EC 2.5.1.7). Catalysed by UDP-N-acetylglucosamine 1-carboxyvinyltransferase: murA (HW988_00325).
Step 6: UDP-N-acetyl-3-(1-carboxyvinyl)-D-glucosamine <=> UDP-N-acetylmuramate. UDP-N-acetylmuramate + NAD+ <=> UDP-N-acetyl-3-(1-carboxyvinyl)-D-glucosamine + NADH + H+ (R03191, EC 1.3.1.98). Catalysed by UDP-N-acetylmuramate dehydrogenase: murB (HW988_03110). Alternatively: UDP-N-acetylmuramate + NADP+ <=> UDP-N-acetyl-3-(1-carboxyvinyl)-D-glucosamine + NADPH + H+ (R03192, EC 1.3.1.98). Catalysed by UDP-N-acetylmuramate dehydrogenase: murB.

Reaction sequence 6
Step 1: Glycerone phosphate <=> D-Glyceraldehyde 3-phosphate. D-Glyceraldehyde 3-phosphate <=> Glycerone phosphate (R01015, EC 5.3.1.1). Catalysed by triosephosphate isomerase (TIM): HW988_14050.
Step 2: D-Glyceraldehyde 3-phosphate <=> 3-Phospho-D-glyceroyl phosphate. D-Glyceraldehyde 3-phosphate + Orthophosphate + NAD+ <=> 3-Phospho-D-glyceroyl phosphate + NADH + H+ (R01061, EC 1.2.1.12). Catalysed by glyceraldehyde 3-phosphate dehydrogenase (phosphorylating): gap (HW988_14060).
Step 3: 3-Phospho-D-glyceroyl phosphate <=> 3-Phospho-D-glycerate. ATP + 3-Phospho-D-glycerate <=> ADP + 3-Phospho-D-glyceroyl phosphate (R01512, EC 2.7.2.3). Catalysed by phosphoglycerate kinase: HW988_14055.
Step 4: 3-Phospho-D-glycerate <=> 2-Phospho-D-glycerate. 2-Phospho-D-glycerate <=> 3-Phospho-D-glycerate (R01518, EC 5.4.2.11). Catalysed by 2,3-bisphosphoglycerate-dependent phosphoglycerate mutase: gpmA (HW988_05765).
Step 5: 2-Phospho-D-glycerate <=> Phosphoenolpyruvate. 2-Phospho-D-glycerate <=> Phosphoenolpyruvate + H2O (R00658, EC 4.2.1.11). Catalysed by enolase 1/2/3: eno (HW988_15320).
Step 6: Phosphoenolpyruvate <=> Pyruvate. ATP + Pyruvate <=> ADP + Phosphoenolpyruvate (R00200, EC 2.7.1.40). Catalysed by pyruvate kinase: pyk (HW988_09225).

Reaction sequence 7
Step 1: UDP <=> dUDP. Reaction R02018 (HW988_09695, HW988_13385, HW988_09700), as in step 7 of reaction sequence 3.
Step 2: dUDP <=> dUTP. Reaction R02331 (ndk), as in step 8 of reaction sequence 3.
Step 3: dUTP <=> dUMP. dUTP + H2O <=> dUMP + Diphosphate (R02100, EC 3.6.1.23). Catalysed by dUTP diphosphatase: dut (HW988_07625).
Step 4: dUMP <=> dTMP. dUMP + 5,10-Methylenetetrahydrofolate <=> Dihydrofolate + dTMP (R02101, EC 2.1.1.45). Catalysed by thymidylate synthase: HW988_03125.
Step 5: dTMP <=> dTDP. ATP + dTMP <=> ADP + dTDP (R02094, EC 2.7.4.9). Catalysed by dTMP kinase: tmk (HW988_14090).
Step 6: dTDP <=> dTTP. ATP + dTDP <=> ADP + dTTP (R02093, EC 2.7.4.6). Catalysed by nucleoside-diphosphate kinase: ndk.

Reaction sequence 8
Step 1: IMP <=> Xanthosine 5'-phosphate. IMP + NAD+ + H2O <=> Xanthosine 5'-phosphate + NADH + H+ (R01130, EC 1.1.1.205). Catalysed by IMP dehydrogenase: HW988_09045, guaB (HW988_09300).
Step 2: Xanthosine 5'-phosphate <=> GMP. ATP + Xanthosine 5'-phosphate + Ammonia <=> AMP + Diphosphate + GMP (R01230, EC 6.3.5.2). Catalysed by GMP synthase (glutamine-hydrolysing): guaA (HW988_09305). Alternatively: ATP + Xanthosine 5'-phosphate + L-Glutamine + H2O <=> AMP + Diphosphate + GMP + L-Glutamate (R01231, EC 6.3.5.2). Catalysed by GMP synthase (glutamine-hydrolysing): guaA.
Step 3: GMP <=> GDP. ATP + GMP <=> ADP + GDP (R00332, EC 2.7.4.8). Catalysed by guanylate kinase: gmk (HW988_07685).
Step 4: GDP <=> GTP. ATP + GDP <=> ADP + GTP (R00330, EC 2.7.4.6). Catalysed by nucleoside-diphosphate kinase: ndk.

Reaction sequence 9
Step 1: UMP <=> UDP. ATP + UMP <=> ADP + UDP (R00158, EC 2.7.4.22). Catalysed by uridylate kinase: HW988_18475.
Step 2: UDP <=> UTP. ATP + UDP <=> ADP + UTP (R00156, EC 2.7.4.6). Catalysed by nucleoside-diphosphate kinase: ndk.
Step 3: UTP <=> CTP. ATP + UTP + Ammonia <=> ADP + Orthophosphate + CTP (R00571, EC 6.3.4.2). Catalysed by CTP synthase: HW988_15275. Alternatively: ATP + UTP + L-Glutamine + H2O <=> ADP + Orthophosphate + CTP + L-Glutamate (R00573, EC 6.3.4.2). Catalysed by CTP synthase: HW988_15275.
Step 4: CTP <=> CDP. ATP + CDP <=> ADP + CTP (R00570, EC 2.7.4.6). Catalysed by nucleoside-diphosphate kinase: ndk.

Reaction sequence 10
Step 1: L-Aspartate <=> Iminoaspartate. L-Aspartate + Oxygen <=> Iminoaspartate + Hydrogen peroxide (R00481, EC 1.4.3.16). Catalysed by L-aspartate oxidase: nadB (HW988_03490).
Step 2: Iminoaspartate <=> Quinolinate. Quinolinate + 2 H2O + Orthophosphate <=> Iminoaspartate + Glycerone phosphate (R04292, EC 2.5.1.72). Catalysed by quinolinate synthase: nadA (HW988_18150).
Step 3: Quinolinate <=> Nicotinate D-ribonucleotide. Nicotinate D-ribonucleotide + Diphosphate + CO2 <=> Quinolinate + 5-Phospho-alpha-D-ribose 1-diphosphate (R03348, EC 2.4.2.19). Catalysed by nicotinate-nucleotide pyrophosphorylase (carboxylating): nadC (HW988_05535).
Step 4: Nicotinate D-ribonucleotide <=> Deamino-NAD+. ATP + Nicotinate D-ribonucleotide <=> Diphosphate + Deamino-NAD+ (R03005, EC 2.7.7.18). Catalysed by nicotinate-nucleotide adenylyltransferase: nadD (HW988_18730).
Step 5: Deamino-NAD+ <=> NAD+. ATP + Deamino-NAD+ + L-Glutamine + H2O <=> AMP + Diphosphate + NAD+ + L-Glutamate (R00257, EC 6.3.5.1). Catalysed by NAD+ synthase (glutamine-hydrolysing): HW988_18685.

Reaction sequence 11
Step 1: D-Fructose 6-phosphate + D-Glyceraldehyde 3-phosphate <=> D-Erythrose 4-phosphate + D-Xylulose 5-phosphate (R01067, EC 2.2.1.1). Catalysed by transketolase: HW988_17050, HW988_18030, HW988_18035.
Step 2: D-Erythrose 4-phosphate + D-Fructose 6-phosphate <=> Sedoheptulose 7-phosphate + D-Glyceraldehyde 3-phosphate. Sedoheptulose 7-phosphate + D-Glyceraldehyde 3-phosphate <=> D-Erythrose 4-phosphate + D-Fructose 6-phosphate (R08575, EC 2.2.1.2). Catalysed by transaldolase: fsa (HW988_00225).
Step 3: Sedoheptulose 7-phosphate + D-Glyceraldehyde 3-phosphate <=> D-Ribose 5-phosphate + D-Xylulose 5-phosphate (R01641, EC 2.2.1.1). Catalysed by transketolase: HW988_17050, HW988_18030, HW988_18035.
Step 4: D-Xylulose 5-phosphate <=> D-Ribulose 5-phosphate. D-Ribulose 5-phosphate <=> D-Xylulose 5-phosphate (R01529, EC 5.1.3.1). Catalysed by ribulose-phosphate 3-epimerase: HW988_05560.
Step 5: D-Ribulose 5-phosphate <=> D-Ribose 5-phosphate. D-Ribose 5-phosphate <=> D-Ribulose 5-phosphate (R01056, EC 5.3.1.6). Catalysed by ribose 5-phosphate isomerase B: HW988_09575.

Reaction sequence 12
Step 1: Pantothenate <=> D-4'-Phosphopantothenate. ATP + Pantothenate <=> ADP + D-4'-Phosphopantothenate (R03018, EC 2.7.1.33). Catalysed by type III pantothenate kinase: HW988_17355.
Step 2: D-4'-Phosphopantothenate <=> (R)-4'-Phosphopantothenoyl-L-cysteine. CTP + D-4'-Phosphopantothenate + L-Cysteine <=> CMP + Diphosphate + (R)-4'-Phosphopantothenoyl-L-cysteine (R04231, EC 6.3.2.5). Catalysed by phosphopantothenoylcysteine decarboxylase / phosphopantothenate---cysteine ligase: coaBC (HW988_17350).
Step 3: (R)-4'-Phosphopantothenoyl-L-cysteine <=> Pantetheine 4'-phosphate. (R)-4'-Phosphopantothenoyl-L-cysteine <=> Pantetheine 4'-phosphate + CO2 (R03269, EC 4.1.1.36). Catalysed by phosphopantothenoylcysteine decarboxylase / phosphopantothenate---cysteine ligase: coaBC.
Step 4: Pantetheine 4'-phosphate <=> Dephospho-CoA. ATP + Pantetheine 4'-phosphate <=> Diphosphate + Dephospho-CoA (R03035, EC 2.7.7.3). Catalysed by pantetheine-phosphate adenylyltransferase: coaD (HW988_02800).
Step 5: Dephospho-CoA <=> CoA. ATP + Dephospho-CoA <=> ADP + CoA (R00130, EC 2.7.1.24). Catalysed by dephospho-CoA kinase: HW988_03420.

Reaction sequence 13 (genes listed for only part of it)
Step 1: Oxaloacetate + Propanoyl-CoA <=> 2-Methylcitrate. Reaction R00931. No gene is listed for this step.
Step 2: 2-Methylcitrate <=> 2-Methyl-trans-aconitate. Reaction R11263. No gene is listed for this step.
Step 3: 2-Methyl-trans-aconitate <=> (Z)-But-2-ene-1,2,3-tricarboxylate. Reaction R11264. No gene is listed for this step.
  Alternative to steps 2-3: 2-Methylcitrate <=> (Z)-But-2-ene-1,2,3-tricarboxylate. 2-Methylcitrate <=> (Z)-But-2-ene-1,2,3-tricarboxylate + H2O (R04424, EC 4.2.1.79). Catalysed by 2-methylcitrate dehydratase: HW988_12255.
Step 4: (Z)-But-2-ene-1,2,3-tricarboxylate <=> (2S,3R)-3-Hydroxybutane-1,2,3-tricarboxylate. Reaction R04425. No gene is listed for this step.
Step 5: (2S,3R)-3-Hydroxybutane-1,2,3-tricarboxylate <=> Succinate. (2S,3R)-3-Hydroxybutane-1,2,3-tricarboxylate <=> Pyruvate + Succinate (R00409, EC 4.1.3.30). Catalysed by methylisocitrate lyase: prpB (HW988_12260).
Step 6: Succinate <=> Fumarate. Reaction R02164 (HW988_00105, HW988_00110, HW988_00100), as in step 8 of reaction sequence 2.
Step 7: Fumarate <=> (S)-Malate. Reaction R01082 (HW988_10795, fumC), as in step 9 of reaction sequence 2.
Step 8: (S)-Malate <=> Oxaloacetate. Reaction R00342 (HW988_06600), as in step 10 of reaction sequence 2.

Reaction sequence 14
Step 1: IMP <=> N6-(1,2-Dicarboxyethyl)-AMP. GTP + IMP + L-Aspartate <=> GDP + Orthophosphate + N6-(1,2-Dicarboxyethyl)-AMP (R01135, EC 6.3.4.4). Catalysed by adenylosuccinate synthase: HW988_07170.
Step 2: N6-(1,2-Dicarboxyethyl)-AMP <=> AMP. N6-(1,2-Dicarboxyethyl)-AMP <=> Fumarate + AMP (R01083, EC 4.3.2.2). Catalysed by adenylosuccinate lyase: HW988_09915.
Step 3: AMP <=> ADP. ATP + AMP <=> 2 ADP (R00127, EC 2.7.4.3). Catalysed by adenylate kinase: HW988_04070.
Step 4: ADP <=> ATP. ATP + NDP <=> ADP + Nucleoside triphosphate (R00331, EC 2.7.4.6). Catalysed by nucleoside-diphosphate kinase: ndk.

Reaction sequence 15
Step 1: D-Ribulose 5-phosphate <=> D-Arabinose 5-phosphate. D-Arabinose 5-phosphate <=> D-Ribulose 5-phosphate (R01530, EC 5.3.1.13). Catalysed by arabinose-5-phosphate isomerase: HW988_15270.
Step 2: D-Arabinose 5-phosphate <=> 3-Deoxy-D-manno-octulosonate 8-phosphate. 3-Deoxy-D-manno-octulosonate 8-phosphate + Orthophosphate <=> Phosphoenolpyruvate + D-Arabinose 5-phosphate + H2O (R03254, EC 2.5.1.55). Catalysed by 2-dehydro-3-deoxyphosphooctonate aldolase (KDO 8-P synthase): kdsA (HW988_08175).
Step 3: 3-Deoxy-D-manno-octulosonate 8-phosphate <=> 3-Deoxy-D-manno-octulosonate. 3-Deoxy-D-manno-octulosonate 8-phosphate + H2O <=> 3-Deoxy-D-manno-octulosonate + Orthophosphate (R03350, EC 3.1.3.45). Catalysed by 3-deoxy-D-manno-octulosonate 8-phosphate phosphatase (KDO 8-P phosphatase): HW988_15260.
Step 4: 3-Deoxy-D-manno-octulosonate <=> CMP-3-deoxy-D-manno-octulosonate. CTP + 3-Deoxy-D-manno-octulosonate <=> Diphosphate + CMP-3-deoxy-D-manno-octulosonate (R03351, EC 2.7.7.38). Catalysed by 3-deoxy-manno-octulosonate cytidylyltransferase (CMP-KDO synthetase): kdsB (HW988_15280).

Reaction sequence 16 (genes listed for only part of it)
Step 1: L-Histidine <=> Urocanate. L-Histidine <=> Urocanate + Ammonia (R01168, EC 4.3.1.3). Catalysed by histidine ammonia-lyase: hutH (HW988_05580), HW988_13320.
Step 2: Urocanate <=> 4-Imidazolone-5-propanoate. 4-Imidazolone-5-propanoate <=> Urocanate + H2O (R02914, EC 4.2.1.49). Catalysed by urocanate hydratase: hutU (HW988_05605).
Step 3: 4-Imidazolone-5-propanoate <=> N-Formimino-L-glutamate. 4-Imidazolone-5-propanoate + H2O <=> N-Formimino-L-glutamate (R02288, EC 3.5.2.7). Catalysed by imidazolonepropionase: HW988_05790.
Step 4: N-Formimino-L-glutamate <=> N-Formyl-L-glutamate. Reaction R02286. No gene is listed for this step.
Step 5: N-Formyl-L-glutamate <=> L-Glutamate. Reaction R00525. No gene is listed for this step.
  Alternative to steps 4-5: N-Formimino-L-glutamate <=> L-Glutamate. N-Formimino-L-glutamate + H2O <=> L-Glutamate + Formamide (R02285, EC 3.5.3.8). Catalysed by formiminoglutamase: HW988_10605.

Reaction sequence 17
Step 1: Glycine + Lipoylprotein <=> [Protein]-S8-aminomethyldihydrolipoyllysine + CO2 (R03425, EC 1.4.4.2). Catalysed by glycine cleavage system P protein (glycine dehydrogenase): gcvP (HW988_15840).
Step 2: [Protein]-S8-aminomethyldihydrolipoyllysine + Tetrahydrofolate <=> Dihydrolipoylprotein + 5,10-Methylenetetrahydrofolate + Ammonia (R04125, EC 2.1.2.10). Catalysed by glycine cleavage system T protein (aminomethyltransferase): gcvT (HW988_15965).
Step 3: Dihydrolipoylprotein <=> Lipoylprotein. Dihydrolipoylprotein + NAD+ <=> Lipoylprotein + NADH + H+ (R03815, EC 1.8.1.4). Catalysed by dihydrolipoyl dehydrogenase: lpdA.
Step 4: From the substrate of step 2: Glycine + Tetrahydrofolate <=> Ammonia + 5,10-Methylenetetrahydrofolate. Glycine + Tetrahydrofolate + NAD+ <=> 5,10-Methylenetetrahydrofolate + Ammonia + CO2 + NADH + H+ (R01221, EC 1.4.1.27). Catalysed by glycine cleavage system P protein (glycine dehydrogenase): gcvP; dihydrolipoyl dehydrogenase: lpdA; glycine cleavage system T protein (aminomethyltransferase): gcvT; glycine cleavage system H protein: HW988_01290, gcvH (HW988_15960).

Reaction sequence 18
Step 1: L-Lysine <=> N6-Hydroxy-L-lysine. L-Lysine + Oxygen + NADPH + H+ <=> N6-Hydroxy-L-lysine + NADP+ + H2O (R00448, EC 1.14.13.59). Catalysed by lysine N6-hydroxylase: HW988_12135.
Step 2: N6-Hydroxy-L-lysine <=> N6-Acetyl-N6-hydroxy-L-lysine. Acetyl-CoA + N6-Hydroxy-L-lysine <=> CoA + N6-Acetyl-N6-hydroxy-L-lysine (R03168, EC 2.3.1.102). Catalysed by acetyl CoA:N6-hydroxylysine acetyl transferase: HW988_12145.
Step 3: N6-Acetyl-N6-hydroxy-L-lysine + Citrate <=> N2-Citryl-N6-acetyl-N6-hydroxy-L-lysine. Citrate + N6-Acetyl-N6-hydroxy-L-lysine + ATP <=> N2-Citryl-N6-acetyl-N6-hydroxy-L-lysine + AMP + Diphosphate (R10090, EC 6.3.2.38). Catalysed by N2-citryl-N6-acetyl-N6-hydroxylysine synthase: HW988_12150.
Step 4: N2-Citryl-N6-acetyl-N6-hydroxy-L-lysine <=> Aerobactin. N2-Citryl-N6-acetyl-N6-hydroxy-L-lysine + N6-Acetyl-N6-hydroxy-L-lysine + ATP <=> Aerobactin + AMP + Diphosphate (R10091, EC 6.3.2.39). Catalysed by aerobactin synthase: HW988_12140.

Reaction sequence 19
Step 1: Dimethylallyl diphosphate + Isopentenyl diphosphate <=> Geranyl diphosphate. Dimethylallyl diphosphate + Isopentenyl diphosphate <=> Diphosphate + Geranyl diphosphate (R01658, EC 2.5.1.1). Catalysed by geranylgeranyl diphosphate synthase, type II: HW988_00910.
Step 2: Geranyl diphosphate + Isopentenyl diphosphate <=> trans,trans-Farnesyl diphosphate. Geranyl diphosphate + Isopentenyl diphosphate <=> Diphosphate + trans,trans-Farnesyl diphosphate (R02003, EC 2.5.1.10). Catalysed by geranylgeranyl diphosphate synthase, type II: HW988_00910.
Step 3: trans,trans-Farnesyl diphosphate + Isopentenyl diphosphate <=> Geranylgeranyl diphosphate. trans,trans-Farnesyl diphosphate + Isopentenyl diphosphate <=> Diphosphate + Geranylgeranyl diphosphate (R02061, EC 2.5.1.29). Catalysed by geranylgeranyl diphosphate synthase, type II: HW988_00910.

Reaction sequence 20
Step 1: L-Glutamate <=> L-Glutamyl 5-phosphate. ATP + L-Glutamate <=> ADP + L-Glutamyl 5-phosphate (R00239, EC 2.7.2.11). Catalysed by glutamate 5-kinase: proB (HW988_11165).
Step 2: L-Glutamyl 5-phosphate <=> L-Glutamate 5-semialdehyde. L-Glutamate 5-semialdehyde + Orthophosphate + NADP+ <=> L-Glutamyl 5-phosphate + NADPH + H+ (R03313, EC 1.2.1.41). Catalysed by glutamate-5-semialdehyde dehydrogenase: HW988_11170.
Step 3: L-Glutamate 5-semialdehyde <=> (S)-1-Pyrroline-5-carboxylate. L-Glutamate 5-semialdehyde <=> (S)-1-Pyrroline-5-carboxylate + H2O (R03314). Non-enzymatic.
Step 4: (S)-1-Pyrroline-5-carboxylate <=> L-Proline. L-Proline + NADP+ <=> (S)-1-Pyrroline-5-carboxylate + NADPH + H+ (R01251, EC 1.5.1.2). Catalysed by pyrroline-5-carboxylate reductase: HW988_02175.

Reaction sequence 21
Step 1: Phosphatidate <=> CDP-diacylglycerol. CTP + Phosphatidate <=> Diphosphate + CDP-diacylglycerol (R01799, EC 2.7.7.41). Catalysed by phosphatidate cytidylyltransferase: HW988_04415, HW988_18490.
Step 2: CDP-diacylglycerol <=> Phosphatidylserine. CDP-diacylglycerol + L-Serine <=> CMP + Phosphatidylserine (R01800, EC 2.7.8.8). Catalysed by CDP-diacylglycerol---serine O-phosphatidyltransferase: pssA (HW988_02265).
Step 3: Phosphatidylserine <=> Phosphatidylethanolamine. Phosphatidylserine <=> Phosphatidylethanolamine + CO2 (R02055, EC 4.1.1.65). Catalysed by phosphatidylserine decarboxylase: psd (HW988_10320).

Name of this pathway: Metabolic pathways - Bdellovibrio sp. KM01
KEGG pathway bdk01100
Class: Pathway map
